One subsystem of blankName (saracardoso/Metabolic_Models), a genome-scale metabolic model of Homo sapiens: 230 reactions and 97 genes (part 1 of 2).

1. MAR01581, EC 1.14.13.17
   cholesterol + H+ + NADPH + O2 → 7alpha-hydroxycholesterol + H2O + NADP+  (endoplasmic reticulum)
   Genes: CYP7A1
   Evidence: PMID 1591235, 2106520, 7288293 Closed in the default model.

2. MAR01584, EC 1.1.1.181
   7alpha-hydroxycholesterol + NAD+ → 7alpha-hydroxycholest-4-en-3-one + H+ + NADH  (endoplasmic reticulum)
   Genes: HSD3B7 Closed in the default model.

3. MAR01589, EC 1.14.13.95
   7alpha-hydroxycholest-4-en-3-one + H+ + NADPH + O2 → 7alpha,12alpha-dihydroxycholest-4-en-3-one + H2O + NADP+  (endoplasmic reticulum)
   Genes: CYP8B1
   Evidence: PMID 1591235, 6806291 Closed in the default model.

4. MAR01590, EC 1.14.13.95
   7alpha-hydroxycholest-4-en-3-one + H+ + NADH + O2 → 7alpha,12alpha-dihydroxycholest-4-en-3-one + H2O + NAD+  (endoplasmic reticulum)
   Genes: CYP8B1 Closed in the default model.

5. MAR01585, EC 1.1.1.181
   7alpha-hydroxycholesterol + NADP+ → 7alpha-hydroxycholest-4-en-3-one + H+ + NADPH  (endoplasmic reticulum)
   Genes: HSD3B7
   Evidence: PMID 12679481 Closed in the default model.

6. MAR01595, EC 1.3.1.3, 1.3.99.6
   7alpha,12alpha-dihydroxycholest-4-en-3-one + H+ + NADPH → 7alpha,12alpha-dihydroxy-5beta-cholestan-3-one + NADP+  (cytosol)
   Genes: AKR1D1
   Evidence: PMID 7508385 Closed in the default model.

7. MAR01598, EC 1.1.1.50
   7alpha,12alpha-dihydroxy-5beta-cholestan-3-one + H+ + NADH → 5beta-cholestan-3alpha,7alpha,12alpha-triol + NAD+  (cytosol)
   Genes: AKR1C4
   Evidence: PMID 1591235, 3459552 Closed in the default model.

8. MAR01604, EC 1.14.13.15
   5beta-cholestan-3alpha,7alpha,12alpha-triol + H+ + NADPH + O2 → 5beta-cholestane-3alpha,7alpha,12alpha,26-tetrol + H2O + NADP+  (cytosol)
   Genes: CYP27A1
   Evidence: PMID 1591235, 271969, 4026854, 7077149 Closed in the default model.

9. MAR01608, EC 1.14.13.15
   5beta-cholestane-3alpha,7alpha,12alpha,26-tetrol + NAD+ → 3alpha,7alpha,12alpha-trihydroxy-5beta-cholestan-26-al + H+ + NADH  (cytosol)
   Genes: CYP27A1
   Evidence: PMID 1591235, 6338006 Closed in the default model.

10. MAR01611, EC 1.14.13.15
   3alpha,7alpha,12alpha-trihydroxy-5beta-cholestan-26-al + H2O + NAD+ → 3alpha,7alpha,12alpha-trihydroxy-5beta-cholestanate + 2 H+ + NADH  (cytosol)
   Genes: CYP27A1
   Evidence: PMID 1591235, 5723340, 5914340 Closed in the default model.

11. MAR01627, EC 6.2.1.7
   3alpha,7alpha,12alpha-trihydroxy-5beta-cholestanate + ATP + CoA → 25(R)THCA-CoA + AMP + PPi  (cytosol)
   Genes: SLC27A5 or SLC27A2
   Evidence: PMID 10479480, 10749848, 11980911

12. Aldehyde Dehydrogenase (NAD+), EC 1.2.1.3
   3alpha,7alpha,12alpha-trihydroxy-5beta-cholestanate + 2 H+ + NADH → H2O + NAD+ + 3alpha,7alpha,12alpha-trihydroxy-5beta-cholestan-27-al  (cytosol)
   Genes: ALDH3A1 or ALDH9A1
   Evidence: PMID 1591235 Closed in the default model.

13. RE2626C
   H2O + NADP+ + 3alpha,7alpha,12alpha-trihydroxy-5beta-cholestan-27-al → 3alpha,7alpha,12alpha-trihydroxy-5beta-cholestanate + 2 H+ + NADPH  (cytosol)
   Evidence: PMID 9210654, 9660774 Closed in the default model.

14. MAR01803, EC 1.14.13.15
   3alpha,7alpha,12alpha-trihydroxy-5beta-cholestan-26-al + H+ + NADH → 5beta-cholestane-3alpha,7alpha,12alpha,27-tetraol + NAD+  (cytosol)
   Genes: CYP27A1
   Evidence: PMID 9660774 Closed in the default model.

15. MAR01804, EC 1.14.13.-
   5beta-cholestane-3alpha,7alpha,12alpha,27-tetraol + H+ + NADPH + O2 → 5beta-cholestane-3alpha,7alpha,12alpha,27,27-pentaol + H2O + NADP+  (cytosol)
   Genes: CYP2E1 or CYP27A1
   Evidence: PMID 9210654, 9660774 Closed in the default model.

16. RE3252C
   5beta-cholestane-3alpha,7alpha,12alpha,27,27-pentaol → H2O + 3alpha,7alpha,12alpha-trihydroxy-5beta-cholestan-27-al  (cytosol)
   Evidence: PMID 9210654, 9660774 Closed in the default model.

17. RE3251C
   5beta-cholestane-3alpha,7alpha,12alpha,26-tetrol + H+ + NADPH + O2 → 5beta-cholestane-3alpha,7alpha,12alpha,27,27-pentaol + H2O + NADP+  (cytosol)
   Evidence: PMID 9210654, 9660774 Closed in the default model.

18. MAR01599, EC 1.1.1.50, 1.1.1.213
   7alpha,12alpha-dihydroxy-5beta-cholestan-3-one + H+ + NADPH → 5beta-cholestan-3alpha,7alpha,12alpha-triol + NADP+  (cytosol)
   Genes: AKR1C2 or AKR1C1 or AKR1C3 or AKR1C4
   Evidence: PMID 1591235, 3459552 Closed in the default model.

19. MAR01605, EC 1.14.13.15
   5beta-cholestan-3alpha,7alpha,12alpha-triol + H+ + NADPH + O2 → 5beta-cholestane-3alpha,7alpha,12alpha,26-tetrol + H2O + NADP+  (mitochondria)
   Genes: CYP27A1
   Evidence: PMID 1708392, 2019602, 9660774 Closed in the default model.

20. MAR01609, EC 1.14.13.15
   5beta-cholestane-3alpha,7alpha,12alpha,26-tetrol + NAD+ → 3alpha,7alpha,12alpha-trihydroxy-5beta-cholestan-26-al + H+ + NADH  (mitochondria)
   Genes: CYP27A1 Closed in the default model.

21. MAR01613, EC 1.14.13.15
   3alpha,7alpha,12alpha-trihydroxy-5beta-cholestan-26-al + NADH + O2 → 3alpha,7alpha,12alpha-trihydroxy-5beta-cholestanate + H2O + NAD+  (mitochondria)
   Genes: CYP27A1 Closed in the default model.

22. RE2626M
   3alpha,7alpha,12alpha-trihydroxy-5beta-cholestan-27-al + H2O + NADP+ ⇌ 3alpha,7alpha,12alpha-trihydroxy-5beta-cholestanate + 2 H+ + NADPH  (mitochondria)
   Genes: CYP27A1
   Evidence: PMID 9210654, 9660774

23. Aldehyde Dehydrogenase (NAD+), EC 1.2.1.3
   3alpha,7alpha,12alpha-trihydroxy-5beta-cholestanate + 2 H+ + NADH → 3alpha,7alpha,12alpha-trihydroxy-5beta-cholestan-27-al + H2O + NAD+  (mitochondria)
   Genes: ALDH2 or ALDH1B1 or ALDH7A1
   Evidence: PMID 1591235 Closed in the default model.

24. MAR01806, EC 1.14.13.15
   3alpha,7alpha,12alpha-trihydroxy-5beta-cholestan-27-al + H+ + NADH ⇌ 5beta-cholestane-3alpha,7alpha,12alpha,27-tetraol + NAD+  (mitochondria)
   Genes: CYP27A1
   Evidence: PMID 9660774

25. MAR01802, EC 1.14.13.-
   5beta-cholestan-3alpha,7alpha,12alpha-triol + H+ + NADPH + O2 ⇌ 5beta-cholestane-3alpha,7alpha,12alpha,27-tetraol + H2O + NADP+  (mitochondria)
   Genes: CYP2E1 or CYP27A1
   Evidence: PMID 9660774, 9660774, 9210654

26. MAR01805, EC 1.14.13.-
   5beta-cholestane-3alpha,7alpha,12alpha,27-tetraol + H+ + NADPH + O2 → 5beta-cholestane-3alpha,7alpha,12alpha,27,27-pentaol + H2O + NADP+  (mitochondria)
   Genes: CYP2E1 or CYP27A1
   Evidence: PMID 9210654, 9660774 Closed in the default model.

27. MAR01807, EC 1.14.13.15
   3alpha,7alpha,12alpha-trihydroxy-5beta-cholestan-27-al + H2O → 5beta-cholestane-3alpha,7alpha,12alpha,27,27-pentaol  (mitochondria)
   Genes: CYP27A1
   Evidence: PMID 9210654, 9660774 Closed in the default model.

28. MAR01614, EC 1.14.13.15
   3alpha,7alpha,12alpha-trihydroxy-5beta-cholestan-26-al + NADPH + O2 → 3alpha,7alpha,12alpha-trihydroxy-5beta-cholestanate + H2O + NADP+  (mitochondria)
   Genes: CYP27A1
   Evidence: PMID 1708392, 9660774 Closed in the default model.

29. MAR01610, EC 1.14.13.15
   5beta-cholestane-3alpha,7alpha,12alpha,26-tetrol + NADP+ → 3alpha,7alpha,12alpha-trihydroxy-5beta-cholestan-26-al + H+ + NADPH  (mitochondria)
   Genes: CYP27A1
   Evidence: PMID 1708392, 9660774 Closed in the default model.

30. RE2625M, EC 1.14.13.67
   5beta-cholestane-3alpha,7alpha,12alpha,26-tetrol + NAD+ → 3alpha,7alpha,12alpha-trihydroxy-5beta-cholestan-27-al + H+ + NADH  (mitochondria)
   Genes: CYP27A1
   Evidence: PMID 9660774 Closed in the default model.

31. RE3251M
   5beta-cholestane-3alpha,7alpha,12alpha,26-tetrol + H+ + NADPH + O2 → 5beta-cholestane-3alpha,7alpha,12alpha,27,27-pentaol + H2O + NADP+  (mitochondria)
   Genes: CYP27A1
   Evidence: PMID 9210654, 9660774 Closed in the default model.

32. MAR01624, EC 6.2.1.7
   3alpha,7alpha,12alpha-trihydroxy-5beta-cholestanate + ATP + CoA → 25(R)THCA-CoA + AMP + PPi  (endoplasmic reticulum)
   Genes: SLC27A5 or SLC27A2
   Evidence: PMID 10198260, 3183523, 8301225

33. MAR01625, EC 6.2.1.7
   3alpha,7alpha,12alpha-trihydroxy-5beta-cholestanate + ATP + CoA → 25(R)THCA-CoA + AMP + PPi  (peroxisome)
   Genes: SLC27A5 or SLC27A2

34. MAR01632, EC 5.1.99.4
   25(R)THCA-CoA → 25(S)THCA-CoA  (peroxisome)
   Genes: AMACR
   Evidence: PMID 11864182, 11060344, 10709654, 11060344, 11060344

35. MAR01638, EC 1.3.3.6, 1.17.99.-
   25(S)THCA-CoA + FADH2 + O2 → 3alpha,7alpha,12alpha-trihydroxy-5beta-cholest-24-enoyl-CoA + FAD + 2 H2O  (peroxisome)
   Genes: ACOX3 or ACOX1

36. MAR01642, EC 4.2.1.107
   3alpha,7alpha,12alpha-trihydroxy-5beta-cholest-24-enoyl-CoA + H2O → (24R,25R)3alpha,7alpha,12alpha,24-tetrahydroxy-5beta-cholestanoyl-CoA  (peroxisome)
   Genes: ACAA1 and EHHADH and HSD17B4
   Evidence: PMID 8902629

37. MAR01646, EC 1.1.1.35, 1.1.1.211
   (24R,25R)3alpha,7alpha,12alpha,24-tetrahydroxy-5beta-cholestanoyl-CoA + NAD+ → 3alpha,7alpha,12alpha-trihydroxy-5beta-24-oxocholestanoyl-CoA + H+ + NADH  (peroxisome)
   Genes: ACAA1 and EHHADH and HSD17B4
   Evidence: PMID 11330072

38. MAR01652, EC 2.3.1.176, 2.3.1.16
   3alpha,7alpha,12alpha-trihydroxy-5beta-24-oxocholestanoyl-CoA + CoA → choloyl-CoA + propanoyl-CoA  (peroxisome)
   Genes: ACAA1 or SCP2 or MYO5B
   Evidence: PMID 1121274, 11356164, 6378901

39. MAR01663, EC 3.1.2.27
   choloyl-CoA + H2O → cholate + CoA + H+  (peroxisome)
   Genes: ACOT8
   Evidence: PMID 11454857, 10944470, 10817395, 11673457

40. MAR01667, EC 2.3.1.65
   choloyl-CoA + taurine → CoA + taurocholate  (peroxisome)
   Genes: BAAT
   Evidence: PMID 10884298, 12239217, 12543708, 15026425, 3741411, 6884990 Closed in the default model.

41. Bile Acid Coenzyme A: Amino Acid N-Acyltransferase, EC 2.3.1.65
   choloyl-CoA + glycine → CoA + glycocholate  (peroxisome)
   Genes: BAAT Closed in the default model.

42. Hydroxysteroid (17-Beta) Dehydrogenase 4, EC 3.10.1.1
   3alpha,7alpha,12alpha-trihydroxy-5beta-cholest-24-enoyl-CoA + H+ + NADPH + O2 → 3alpha,7alpha,12alpha-trihydroxy-5beta-24-oxocholestanoyl-CoA + H2O + NADP+  (peroxisome)
   Genes: HSD17B4 Closed in the default model.

43. MAR01639, EC 1.3.3.6, 1.17.99.-
   25(S)THCA-CoA + O2 → 3alpha,7alpha,12alpha-trihydroxy-5beta-cholest-24-enoyl-CoA + H2O2  (peroxisome)
   Genes: ACOX3 or ACOX1
   Evidence: PMID 11356170, 8943006 Closed in the default model.

44. MAR01635, EC 5.1.99.4
   25(R)THCA-CoA → 25(S)THCA-CoA  (mitochondria)
   Genes: AMACR
   Evidence: PMID 11864182, 11060344, 10709654, 11060344, 11060344

45. MAR01637, EC 1.3.3.6, 1.17.99.-
   25(S)THCA-CoA + O2 → 3alpha,7alpha,12alpha-trihydroxy-5beta-cholest-24-enoyl-CoA + H2O2  (mitochondria)
   Genes: ACOX3 or ACOX1
   Evidence: PMID 10709654

46. MAR01653, EC 2.3.1.176, 2.3.1.16
   3alpha,7alpha,12alpha-trihydroxy-5beta-24-oxocholestanoyl-CoA + CoA → choloyl-CoA + propanoyl-CoA  (mitochondria)
   Genes: ACAA1 or SCP2 or MYO5B
   Evidence: PMID 1121274, 11356164, 6378901

47. MAR01662, EC 3.1.2.27
   choloyl-CoA + H2O → cholate + CoA + H+  (mitochondria)
   Genes: ACOT8
   Evidence: PMID 11454857, 10944470, 10817395, 11673457

48. MAR03799, EC 3.1.2.2
   H2O + propanoyl-CoA → CoA + H+ + propanoate  (mitochondria)
   Genes: ACOT7 or ACOT2 or BAAT or ACOT4 or ACOT1 or ACOT6
   Evidence: PMID 11013297, 11013297 Closed in the default model.

49. MAR01659
   ATP [cytosol] + choloyl-CoA [cytosol] + H2O [cytosol] → ADP [cytosol] + choloyl-CoA [peroxisome] + H+ [cytosol] + Pi [cytosol]
   Genes: IDH3G or PDZD4 or ABCD1 or SLC6A8 or PNCK or DUSP9 or SSR4 or SRPK3 or BCAP31 or PLXNB3 or L1CAM
   Evidence: PMID 18619829 Closed in the default model.

50. MAR01660, EC 3.1.2.27
   choloyl-CoA + H2O → cholate + CoA + H+  (cytosol)
   Genes: ACOT8
   Evidence: PMID 10884298

51. MAR01830, EC 1.14.13.17
   cholate + H2O + NADP+ → 3alpha,12alpha-dihydroxy-5beta-cholanate + H+ + NADPH + O2  (cytosol)
   Genes: CYP7A1
   Evidence: PMID 12393855, 11344576 Closed in the default model.

52. MAR01832, EC 6.2.1.7
   3alpha,12alpha-dihydroxy-5beta-cholanate + ATP + CoA ⇌ AMP + deoxycholoyl-CoA + PPi  (cytosol)
   Genes: SLC27A5 or SLC27A2
   Evidence: PMID 6639941

53. MAR01835, EC 2.3.1.65
   CoA + H+ + taurodeoxycholate ⇌ deoxycholoyl-CoA + taurine  (cytosol)
   Genes: BAAT
   Evidence: PMID 11980911, 11980911, 10884298

54. MAR10069
   deoxycholoyl-CoA + glycine → CoA + glycodeoxycholate  (cytosol) Closed in the default model.

55. Glycodeoxycholic acid sulfotransferase, EC 2.8.2.14
   glycodeoxycholate + PAPS → H+ + PAP + Glycodeoxycholic acid 3-sulfate  (cytosol)
   Genes: SULT2A1
   Evidence: PMID 16949895, 19131563, 25210150 Closed in the default model.

56. MAR01843, EC 2.8.2.14
   PAPS + taurolithocholate ⇌ H+ + PAP + sulfotaurolithocholate  (cytosol)
   Genes: SULT2A1

57. MAR01668, EC 2.3.1.65
   choloyl-CoA + taurine → CoA + taurocholate  (cytosol)
   Genes: BAAT
   Evidence: PMID 10884298, 12239217, 12543708, 15026425, 3741411, 6884990

58. Taurocholic acid sulfotransferase, EC 2.8.2.14
   PAPS + taurocholate → H+ + PAP + Taurocholic acid 3-sulfate  (cytosol)
   Genes: SULT2A1
   Evidence: PMID 16949895, 19131563, 25210150 Closed in the default model.

59. MAR01723, EC 2.3.1.65
   chenodeoxycholoyl-CoA + taurine → CoA + taurochenodeoxycholate  (cytosol)
   Genes: BAAT
   Evidence: PMID 12810727, 6884990

60. Taurochenodeoxycholic acid 6alpha-hydroxylase, EC 1.14.13.97
   NADPH + O2 + taurochenodeoxycholate → H2O + NADP+ + Taurohyocholic acid; N-(3alpha,6alpha,7alpha-Trihydroxy-5beta-cholan-24-oyl)taurine  (cytosol)
   Genes: CYP3A4
   Evidence: PMID 10216279, 17263554 Closed in the default model.

61. Taurochenodeoxycholic acid sulfotransferase, EC 2.8.2.14
   PAPS + taurochenodeoxycholate → H+ + PAP + Taurochenodeoxycholic acid 3-sulfate  (cytosol)
   Genes: SULT2A1
   Evidence: PMID 16949895, 19131563, 25210150 Closed in the default model.

62. MAR01841, EC 6.2.1.-, 2.3.1.65
   AMP + H+ + PPi + taurolithocholate ⇌ ATP + lithocholate + taurine  (cytosol)
   Genes: BAAT
   Evidence: PMID 11980911, 11980911

63. MAR01838, EC 1.14.13.97
   2 H+ + lithocholate + NADPH + O2 → H2O + hyodeoxycholate + NADP+  (cytosol)
   Genes: CYP3A4 Closed in the default model.

64. UDP-Glucuronosyltransferase (UGT) cytosolic (hyodeoxycholic acid), EC 2.4.1.17
   hyodeoxycholate + UDP-glucuronate → H+ + UDP + Hyodeoxycholic acid-24glucuronide, HDCA-24G  (cytosol)
   Genes: UGT2A3 or UGT2A1 or UGT1A3
   Evidence: PMID 10529008, 8244999, 21995321, 23756265 Closed in the default model.

65. UDP-Glucuronosyltransferase (UGT) cytosolic (hyodeoxycholic acid), EC 2.4.1.17
   hyodeoxycholate + UDP-glucuronate → H+ + UDP + Hyodeoxycholic acid-6glucuronide, HDCA-6G  (cytosol)
   Genes: UGT2A3 or UGT2B4 or UGT2B7 or UGT2A1
   Evidence: PMID 10529008, 8244999, 23756265 Closed in the default model.

66. MAR10121, EC 6.2.1.7
   ATP + CoA + hyodeoxycholate → AMP + H+ + PPi + hyodeoxycholoyl-CoA  (cytosol) Closed in the default model.

67. MAR10122
   H2O + hyodeoxycholoyl-CoA → CoA + hyodeoxycholate  (cytosol) Closed in the default model.

68. MAR10123
   taurine + hyodeoxycholoyl-CoA → CoA + H+ + tauro-hyodeoxycholic acid  (cytosol) Closed in the default model.

69. MAR10124
   glycine + hyodeoxycholoyl-CoA → CoA + H+ + glycohyodeoxycholic acid  (cytosol) Closed in the default model.

70. MAR01839, EC 1.14.13.95
   H+ + lithocholate + NADPH + O2 → 3alpha,12alpha-dihydroxy-5beta-cholanate + H2O + NADP+  (cytosol)
   Genes: CYP8B1
   Evidence: PMID 11980911 Closed in the default model.

71. MAR01834, EC 3.5.1.24
   3alpha,12alpha-dihydroxy-5beta-cholanate + glycine + H+ → glycodeoxycholate + H2O  (cytosol) Closed in the default model.

72. 3-dehydro-deoxycholic acid formation, EC 1.14.13.97
   3alpha,12alpha-dihydroxy-5beta-cholanate + H+ + NADPH + O2 → 2 H2O + NADP+ + 3-dehydro-Deoxycholate  (cytosol)
   Genes: CYP3A4
   Evidence: PMID 15708356, 17263554 Closed in the default model.

73. UDP-Glucuronosyltransferase (UGT) cytosolic (deoxycholic acid), EC 2.4.1.17
   3alpha,12alpha-dihydroxy-5beta-cholanate + UDP-glucuronate → UDP + Deoxycholic acid-24glucuronide, CDA-24G  (cytosol)
   Genes: UGT2B7 or UGT2A1
   Evidence: PMID 23756265, 21995321 Closed in the default model.

74. UDP-Glucuronosyltransferase (UGT) cytosolic (deoxycholic acid), EC 2.4.1.17
   3alpha,12alpha-dihydroxy-5beta-cholanate + UDP-glucuronate → UDP + Deoxycholic acid-3glucuronide, CDA-3G  (cytosol)
   Genes: UGT2B7 or UGT2A1
   Evidence: PMID 23756265, 21995321 Closed in the default model.

75. Deoxycholic acid sulfotransferase, EC 2.8.2.14
   3alpha,12alpha-dihydroxy-5beta-cholanate + PAPS → H+ + PAP + Deoxycholic acid 3-sulfate  (cytosol)
   Genes: SULT2A1
   Evidence: PMID 16949895, 19131563, 25210150 Closed in the default model.

76. MAR01844, EC 6.2.1.-, 2.3.1.65
   AMP + glycolithocholate + H+ + PPi ⇌ ATP + glycine + lithocholate  (cytosol)
   Genes: BAAT
   Evidence: PMID 11980911, 11980911

77. MAR01670, EC 2.3.1.65
   choloyl-CoA + glycine → CoA + glycocholate  (cytosol)
   Genes: BAAT
   Evidence: PMID 10884298, 12239217, 12543708, 15026425, 3741411, 6884990

78. Glycocholic acid sulfotransferase, EC 2.8.2.14
   glycocholate + PAPS → H+ + PAP + Glycocholic acid 3-sulfate  (cytosol)
   Genes: SULT2A1
   Evidence: PMID 16949895, 19131563, 25210150 Closed in the default model.

79. MAR01722, EC 2.3.1.65
   chenodeoxycholoyl-CoA + glycine → CoA + glycochenodeoxycholate  (cytosol)
   Genes: BAAT
   Evidence: PMID 12810727, 6884990 Closed in the default model.

80. Glycochenodeoxycholic acid sulfotransferase, EC 2.8.2.14
   glycochenodeoxycholate + PAPS → H+ + PAP + Glycochenodeoxycholic acid 3-sulfate  (cytosol)
   Genes: SULT2A1
   Evidence: PMID 16949895, 19131563, 25210150 Closed in the default model.

81. Formation of Glycoursodeoxycholate
   glycine + Ursodeoxycholyl Coenzyme A → CoA + glycoursodeoxycholate  (cytosol)
   Genes: BAAT
   Evidence: PMID 11344576, 6631218 Closed in the default model.

82. Transport of Bile Acid, Glycoursodeoxycholate, Active Transport
   ATP [cytosol] + glycoursodeoxycholate [cytosol] + H2O [cytosol] → ADP [cytosol] + glycoursodeoxycholate [extracellular] + H+ [cytosol] + Pi [cytosol]
   Genes: ABCB11 or ABCC3 or ABCC11
   Evidence: PMID 19498215 Closed in the default model.

83. Glycoursodeoxycholic acid sulfotransferase, EC 2.8.2.14
   glycoursodeoxycholate + PAPS → H+ + PAP + Glycoursodeoxycholic acid 3-sulfate  (cytosol)
   Genes: SULT2A1
   Evidence: PMID 16949895, 19131563, 25210150 Closed in the default model.

84. MAR10108
   glycine + hyocholoyl-CoA → CoA + H+ + glycohyocholic acid  (cytosol)
   Evidence: PMID 12810727, 6884990 Closed in the default model.

85. MAR10114
   glycine + dehydrocholoyl-CoA → CoA + H+ + glycodehydrocholic acid  (cytosol)
   Evidence: PMID 12810727, 6884990 Closed in the default model.

86. MAR10131
   glycine + ursodeoxycholoyl-CoA → CoA + glycoursodeoxycholate  (cytosol)

87. 3-dehydro-lithocholic acid formation, EC 1.14.13.97
   H+ + lithocholate + NADPH + O2 → 2 H2O + NADP+ + 3-dehydro-Lithocholate  (cytosol)
   Genes: CYP3A4
   Evidence: PMID 15708356, 17263554 Closed in the default model.

88. UDP-Glucuronosyltransferase (UGT) cytosolic (lithocholic acid), EC 2.4.1.17
   lithocholate + UDP-glucuronate → UDP + Lithocholic acid-24glucuronide, CDCA-24G  (cytosol)
   Genes: UGT2A3 or UGT2B7 or UGT2A1 or UGT1A3
   Evidence: PMID 17058234, 23756265, 25210150 Closed in the default model.

89. UDP-Glucuronosyltransferase (UGT) cytosolic (lithocholic acid), EC 2.4.1.17
   lithocholate + UDP-glucuronate → UDP + Lithocholic acid-3glucuronide, CDCA-3G  (cytosol)
   Genes: UGT2A3 or UGT2B7 or UGT2A1
   Evidence: PMID 17058234, 23756265, 25210150, 16749861, 10529008, 21995321 Closed in the default model.

90. Lithocholic acid sulfotransferase, EC 2.8.2.14
   lithocholate + PAPS → H+ + PAP + Lithocholic acid 3-sulfate  (cytosol)
   Genes: SULT2A1
   Evidence: PMID 16949895, 19131563, 25210150 Closed in the default model.

91. Formation of Tauroursodeoxycholate
   taurine + Ursodeoxycholyl Coenzyme A → CoA + tauroursodeoxycholate  (cytosol)
   Genes: BAAT
   Evidence: PMID 11344576, 6631218 Closed in the default model.

92. Transport of Bile Acid, Tauroursodeoxycholate, Active Transport
   ATP [cytosol] + H2O [cytosol] + tauroursodeoxycholate [cytosol] → ADP [cytosol] + H+ [cytosol] + Pi [cytosol] + tauroursodeoxycholate [extracellular]
   Genes: ABCB11 or ABCC3 or ABCC11
   Evidence: PMID 19498215 Closed in the default model.

93. Tauroursodeoxycholic acid sulfotransferase, EC 2.8.2.14
   PAPS + tauroursodeoxycholate → H+ + PAP + Tauroursodeoxycholic acid 3-sulfate  (cytosol)
   Genes: SULT2A1
   Evidence: PMID 16949895, 19131563, 25210150 Closed in the default model.

94. MAR10099
   taurine + omega-muricholoyl-CoA → CoA + H+ + tauro-omega-muricholic acid  (cytosol)
   Evidence: PMID 12810727, 6884990 Closed in the default model.

95. MAR10107
   taurine + hyocholoyl-CoA → CoA + H+ + taurohyocholic acid  (cytosol)
   Evidence: PMID 12810727, 6884990 Closed in the default model.

96. MAR10113
   taurine + dehydrocholoyl-CoA → CoA + H+ + taurodehydrocholic acid  (cytosol)
   Evidence: PMID 12810727, 6884990 Closed in the default model.

97. MAR10130
   taurine + ursodeoxycholoyl-CoA → CoA + tauroursodeoxycholate  (cytosol)

98. 3-dehydrocholic acid formation, EC 1.14.13.97
   cholate + H+ + NADPH + O2 → 2 H2O + NADP+ + 3-Dehydrocholic acid; 3oxo-7alpha,12alpha-Dihydroxy-5beta-cholan-24-oic acid  (cytosol)
   Genes: CYP3A4
   Evidence: PMID 15708356, 17263554 Closed in the default model.

99. UDP-Glucuronosyltransferase (UGT) cytosolic (cholic acid), EC 2.4.1.17
   cholate + UDP-glucuronate → UDP + Cholic acid-24glucuronide, CA-24G  (cytosol)
   Genes: UGT2A1
   Evidence: PMID 10529008, 8244999, 21995321, 23756265 Closed in the default model.

100. Cholic acid sulfotransferase, EC 2.8.2.14
   cholate + PAPS → H+ + PAP + Cholic acid 3-sulfate  (cytosol)
   Genes: SULT2A1
   Evidence: PMID 16949895, 19131563, 25210150 Closed in the default model.

101. MAR01673, EC 1.3.1.3, 1.3.99.6
   7alpha-hydroxycholest-4-en-3-one + H+ + NADPH → 7alpha-hydroxy-5beta-cholestan-3-one + NADP+  (cytosol)
   Genes: AKR1D1
   Evidence: PMID 7508385 Closed in the default model.

102. MAR01676, EC 1.1.1.213, 1.1.1.50
   7alpha-hydroxy-5beta-cholestan-3-one + H+ + NADPH → 5beta-cholestane-3alpha,7alpha-diol + NADP+  (cytosol)
   Genes: AKR1C2 or AKR1C1 or AKR1C3 or AKR1C4
   Evidence: PMID 1554355, 1591235, 3459552 Closed in the default model.

103. MAR01681, EC 1.14.13.15
   5beta-cholestane-3alpha,7alpha-diol + H+ + NADPH + O2 → 5beta-cholestane-3alpha,7alpha,26-triol + H2O + NADP+  (cytosol)
   Genes: CYP27A1
   Evidence: PMID 1708392, 2019602, 9660774 Closed in the default model.

104. RE1826C, EC 1.1.1.1
   5beta-cholestane-3alpha,7alpha-diol + H+ + NADPH + O2 → H2O + NADP+ + 5beta-cholestane-3alpha,7alpha,27-triol  (cytosol)
   Evidence: PMID 11454857 Closed in the default model.

105. RE1804C, EC 1.5.3.11
   NAD+ + 5beta-cholestane-3alpha,7alpha,27-triol → 3alpha,7alpha-dihydroxy-5beta-cholestan-26-al + H+ + NADH  (cytosol)
   Evidence: PMID 9660774 Closed in the default model.

106. MAR01684, EC 1.1.1.1
   3alpha,7alpha-dihydroxy-5beta-cholestan-26-al + H+ + NADH → 5beta-cholestane-3alpha,7alpha,26-triol + NAD+  (cytosol)
   Genes: ADHFE1 or ADH6 or ADH1A or ADH7 or ADH1B or ADH5 or ADH4 or ADH1C
   Evidence: PMID 5487878, 6338006, 6379302 Closed in the default model.

107. MAR01692, EC 1.2.1.3
   3alpha,7alpha-dihydroxy-5beta-cholestan-26-al + H2O + NAD+ → 3alpha,7alpha-dihydroxy-5beta-cholestanate + 2 H+ + NADH  (cytosol)
   Genes: ALDH3A2 or ALDH2 or ALDH1B1 or ALDH9A1 or ALDH7A1
   Evidence: PMID 11182138, 8155713, 9538213 Closed in the default model.

108. MAR01697, EC 6.2.1.28, 6.2.1.7
   3alpha,7alpha-dihydroxy-5beta-cholestanate + ATP + CoA → 25(R)DHCA-CoA + AMP + PPi  (cytosol)
   Genes: SLC27A5 or SLC27A2
   Evidence: PMID 10479480, 10749848, 11980911

109. Propionyl Coenzyme A C2-Trimethyltridecanoyltransferase, EC 2.3.1.154
   25(R)DHCA-CoA + CoA + O2 → chenodeoxycholoyl-CoA + H2O + propanoyl-CoA  (cytosol)
   Evidence: PMID 10706581 Closed in the default model.

110. MAR01718, EC 3.1.2.2
   chenodeoxycholoyl-CoA + H2O → chenodiol + CoA + H+  (cytosol)
   Genes: ACOT7 or ACOT2 or BAAT or ACOT4 or ACOT1 or ACOT6
   Evidence: PMID 11673457, 11454857, 10944470, 10817395 Closed in the default model.

111. MAR01726, EC 6.2.1.7
   AMP + chenodeoxycholoyl-CoA + PPi ⇌ ATP + chenodiol + CoA  (cytosol)
   Genes: SLC27A5 or SLC27A2
   Evidence: PMID 10749848, 10884298, 15026425, 438652, 6173037

112. MAR01729, EC 2.8.2.14
   chenodiol + PAPS → H+ + PAP + sulfochenodeoxycholate  (cytosol)
   Genes: SULT2A1

113. MAR01730, EC 3.1.6.2
   H2O + sulfochenodeoxycholate → chenodiol + H+ + sulfate  (cytosol)
   Genes: STS
   Evidence: PMID 1606923, 10049998 Closed in the default model.

114. RE1807C, EC 5.3.3.8
   3alpha,7alpha-dihydroxy-5beta-cholestan-26-al + H2O + NADP+ → 3alpha,7alpha-dihydroxy-5beta-cholestanate + 2 H+ + NADPH  (cytosol)
   Evidence: PMID 9660774 Closed in the default model.

115. MAR01678, EC 1.1.1.50
   7alpha-hydroxy-5beta-cholestan-3-one + H+ + NADH → 5beta-cholestane-3alpha,7alpha-diol + NAD+  (cytosol)
   Genes: AKR1C4
   Evidence: PMID 1554355, 1591235, 3459552 Closed in the default model.

Subsystem: Bile acid biosynthesis